Pathway: Phenylalanine, tyrosine and tryptophan biosynthesis - Shewanella sp. WE21
KEGG pathway shew00400
Organism: Shewanella sp. WE21 (Prokaryotes > Bacteria > other Gammaproteobacteria > Shewanella)
The steps and any description are KEGG's general ones. This genome's genes are matched to them by orthology.
Class: Metabolism > Amino acid metabolism

Shikimate pathway, phosphoenolpyruvate + erythrose-4P => chorismate (module M00022, complete in this genome):
1. Phosphoenolpyruvate + D-Erythrose 4-phosphate => 2-Dehydro-3-deoxy-D-arabino-heptonate 7-phosphate. Phosphoenolpyruvate + D-Erythrose 4-phosphate + H2O <=> 2-Dehydro-3-deoxy-D-arabino-heptonate 7-phosphate + Orthophosphate (R01826, EC 2.5.1.54). Catalysed by 3-deoxy-7-phosphoheptulonate synthase: CKQ84_01500, CKQ84_04215, CKQ84_21310.
2. 2-Dehydro-3-deoxy-D-arabino-heptonate 7-phosphate => 3-Dehydroquinate. 2-Dehydro-3-deoxy-D-arabino-heptonate 7-phosphate <=> 3-Dehydroquinate + Orthophosphate (R03083, EC 4.2.3.4). Catalysed by 3-dehydroquinate synthase: CKQ84_06165.
3. 3-Dehydroquinate <=> 3-Dehydroshikimate. 3-Dehydroquinate <=> 3-Dehydroshikimate + H2O (R03084, EC 4.2.1.10). Catalysed by 3-dehydroquinate dehydratase II: aroQ (CKQ84_04945).
4. 3-Dehydroshikimate <=> Shikimate. Shikimate + NADP+ <=> 3-Dehydroshikimate + NADPH + H+ (R02413, EC 1.1.1.25). Catalysed by shikimate dehydrogenase: CKQ84_07920.
5. Shikimate => Shikimate 3-phosphate. ATP + Shikimate <=> ADP + Shikimate 3-phosphate (R02412, EC 2.7.1.71). Catalysed by shikimate kinase: CKQ84_06170.
6. Shikimate 3-phosphate <=> 5-O-(1-Carboxyvinyl)-3-phosphoshikimate. Phosphoenolpyruvate + Shikimate 3-phosphate <=> Orthophosphate + 5-O-(1-Carboxyvinyl)-3-phosphoshikimate (R03460, EC 2.5.1.19). Catalysed by 3-phosphoshikimate 1-carboxyvinyltransferase: aroA (CKQ84_20315).
7. 5-O-(1-Carboxyvinyl)-3-phosphoshikimate => Chorismate. 5-O-(1-Carboxyvinyl)-3-phosphoshikimate <=> Chorismate + Orthophosphate (R01714, EC 4.2.3.5). Catalysed by chorismate synthase: CKQ84_16545.

Tryptophan biosynthesis, chorismate => tryptophan (module M00023, complete in this genome):
1. Chorismate => Anthranilate. Chorismate + Ammonia <=> Anthranilate + Pyruvate + H2O (R00985, EC 4.1.3.27). Catalysed by anthranilate synthase component I: CKQ84_16770; anthranilate synthase component II: CKQ84_16765. Alternatively: Chorismate + L-Glutamine <=> Anthranilate + Pyruvate + L-Glutamate (R00986, EC 4.1.3.27). Catalysed by anthranilate synthase component I: CKQ84_16770; anthranilate synthase component II: CKQ84_16765.
2. Anthranilate <=> N-(5-Phospho-D-ribosyl)anthranilate. N-(5-Phospho-D-ribosyl)anthranilate + Diphosphate <=> Anthranilate + 5-Phospho-alpha-D-ribose 1-diphosphate (R01073, EC 2.4.2.18). Catalysed by anthranilate phosphoribosyltransferase: trpD (CKQ84_16760).
3. N-(5-Phospho-D-ribosyl)anthranilate <=> 1-(2-Carboxyphenylamino)-1-deoxy-D-ribulose 5-phosphate (R03509, EC 5.3.1.24). Catalysed by indole-3-glycerol phosphate synthase / phosphoribosylanthranilate isomerase: CKQ84_16755.
4. 1-(2-Carboxyphenylamino)-1-deoxy-D-ribulose 5-phosphate <=> Indoleglycerol phosphate. 1-(2-Carboxyphenylamino)-1-deoxy-D-ribulose 5-phosphate <=> Indoleglycerol phosphate + CO2 + H2O (R03508, EC 4.1.1.48). Catalysed by indole-3-glycerol phosphate synthase / phosphoribosylanthranilate isomerase: CKQ84_16755.
5. Indoleglycerol phosphate <=> L-Tryptophan. L-Serine + Indoleglycerol phosphate <=> L-Tryptophan + D-Glyceraldehyde 3-phosphate + H2O (R02722, EC 4.2.1.20). Catalysed by tryptophan synthase alpha chain: CKQ84_16745; tryptophan synthase beta chain: trpB (CKQ84_16750).

Phenylalanine biosynthesis, chorismate => phenylpyruvate => phenylalanine (module M00024, complete in this genome):
1. Chorismate <=> Prephenate (R01715, EC 5.4.99.5). Catalysed by chorismate mutase: CKQ84_18845; chorismate mutase / prephenate dehydratase: CKQ84_01470; chorismate mutase / prephenate dehydrogenase: tyrA (CKQ84_01495).
2. Prephenate => Phenylpyruvate. Prephenate <=> Phenylpyruvate + H2O + CO2 (R01373, EC 4.2.1.51). Catalysed by chorismate mutase / prephenate dehydratase: CKQ84_01470.
3. Phenylpyruvate <=> L-Phenylalanine. L-Phenylalanine + 2-Oxoglutarate <=> Phenylpyruvate + L-Glutamate (R00694, EC 2.6.1.1, 2.6.1.57, 2.6.1.9). Catalysed by aspartate aminotransferase: CKQ84_20320; histidinol-phosphate aminotransferase: CKQ84_08395, CKQ84_20980; aromatic-amino-acid transaminase: CKQ84_19685.

Tyrosine biosynthesis, chorismate => HPP => tyrosine (module M00025, complete in this genome):
1. Chorismate <=> Prephenate. Reaction R01715 (CKQ84_18845, CKQ84_01470, tyrA), as in step 1 of module M00024.
2. Prephenate <=> 3-(4-Hydroxyphenyl)pyruvate. Prephenate + NAD+ <=> 3-(4-Hydroxyphenyl)pyruvate + CO2 + NADH + H+ (R01728, EC 1.3.1.12). Catalysed by chorismate mutase / prephenate dehydrogenase: tyrA.
3. 3-(4-Hydroxyphenyl)pyruvate <=> L-Tyrosine. L-Tyrosine + 2-Oxoglutarate <=> 3-(4-Hydroxyphenyl)pyruvate + L-Glutamate (R00734, EC 2.6.1.1, 2.6.1.57, 2.6.1.9). Catalysed by aspartate aminotransferase: CKQ84_20320; histidinol-phosphate aminotransferase: CKQ84_08395, CKQ84_20980; aromatic-amino-acid transaminase: CKQ84_19685.

Further reactions:
Prephenate => L-Arogenate. Oxaloacetate + L-Arogenate <=> L-Aspartate + Prephenate (R01731, EC 2.6.1.57). Catalysed by aromatic-amino-acid transaminase: CKQ84_19685.
L-Arogenate => L-Phenylalanine. L-Arogenate <=> L-Phenylalanine + H2O + CO2 (R00691, EC 4.2.1.51). Catalysed by chorismate mutase / prephenate dehydratase: CKQ84_01470.
Indoleglycerol phosphate <=> Indole. Indoleglycerol phosphate <=> Indole + D-Glyceraldehyde 3-phosphate (R02340, EC 4.2.1.20). Catalysed by tryptophan synthase alpha chain: CKQ84_16745; tryptophan synthase beta chain: trpB.
Indole => L-Tryptophan. L-Serine + Indole <=> L-Tryptophan + H2O (R00674, EC 4.2.1.20). Catalysed by tryptophan synthase alpha chain: CKQ84_16745; tryptophan synthase beta chain: trpB.
L-Phenylalanine => L-Tyrosine. Tetrahydrobiopterin + L-Phenylalanine + Oxygen <=> Dihydrobiopterin + L-Tyrosine + H2O (R01795, EC 1.14.16.1). Catalysed by phenylalanine-4-hydroxylase: CKQ84_00340.

Modules complete in this genome:
Shikimate pathway, phosphoenolpyruvate + erythrose-4P => chorismate (M00022)
Tryptophan biosynthesis, chorismate => tryptophan (M00023)
Phenylalanine biosynthesis, chorismate => phenylpyruvate => phenylalanine (M00024)
Tyrosine biosynthesis, chorismate => HPP => tyrosine (M00025)
